Organism: Edwardsiella tarda FL6-60
Category: Metabolite Pathway / Metabolic
Propagated by homology from SMP0653504

Summary:
The metabolism of 1-Acyl-sn-glycero-3-phosphoethanolamine compounds represents a tightly coordinated sequence of biosynthetic and degradative processes that connect lipid metabolism with central carbon pathways such as glycolysis. The pathway typically begins with the formation of glycerol 3-phosphate, generated through the NADPH-dependent reduction of dihydroxyacetone phosphate (DHAP) by glycerol-3-phosphate dehydrogenase, linking the lipid pathway to glycolytic intermediates. This glycerol 3-phosphate then serves as a foundational scaffold for phospholipid biosynthesis. In the first acylation step, glycerol-3-phosphate acyltransferase transfers an acyl group from a corresponding acyl-CoA (such as lauroyl-, myristoyl-, or palmitoyl-CoA) to the sn-1 position, producing a lysophosphatidic acid (LysoPA) species. A second acyl chain, typically unsaturated, is added at the sn-2 position by 1-acylglycerol-3-phosphate O-acyltransferase, forming a fully acylated phosphatidic acid (PA). This PA is then activated by CDP-diglyceride synthetase using cytidine triphosphate (CTP) to yield CDP-diacylglycerol (CDP-DG), a key intermediate in the biosynthesis of phospholipids. Through the action of phosphatidylserine synthase, L-serine is incorporated to form phosphatidylserine (PS), which is subsequently decarboxylated by phosphatidylserine decarboxylase to produce phosphatidylethanolamine (PE). This PE can then undergo N-acylation of its ethanolamine headgroup, catalyzed by phospholipase A1, which transfers an additional acyl group (often saturated) from an acyl-CoA to form 1-Acyl-sn-glycero-3-phosphoethanolamine (N-acyl-PE). At this point, the N-acyl-PE molecule may function as a membrane-associated signaling or structural lipid. However, it can also be routed back into central metabolism. Glycerophosphoryl diester phosphodiesterase hydrolyzes the compound to yield 1-acyl-sn-glycerol 3-phosphate, ethanolamine, and a proton. The liberated ethanolamine is further catabolized by ethanolamine ammonia-lyase, which converts it into acetaldehyde and ammonia. Acetaldehyde is then oxidized by acetaldehyde dehydrogenase in the presence of NAD⁺ and Coenzyme A to form acetyl-CoA, a core metabolic intermediate that feeds directly into the TCA cycle or glycolysis via the acetyl-CoA.

Pathway: 1-Acyl-sn-glycero-3-phosphoglycerol (N-C16:1) metabolism (SMP0688871)